Energy Metabolism in Blautia obeum ATCC 29174
Subsystem of EMBL GEMs Blautia obeum ATCC 29174, a genome-scale metabolic model of Blautia obeum ATCC 29174. It holds 5 reactions and 6 genes.
The model file names no subsystems; reactions are grouped by the subsystem or pathway that their identifiers have in BiGG, VMH, KEGG or MetaCyc, so a group may be only a fragment of its pathway.

1. Quinon:iron(III) oxidoreductase
   2 Fe3+ [extracellular space] + Ubiquinol [cytosol] => 2 Fe2+ [extracellular space] + 2 H+ [extracellular space] + Ubiquinone [cytosol]

2. Ferredoxin NADH linked hydrogenase
   3 H+ + NADH + Ferredoxin (reduced form 4:2) => 2 H2 + NAD+ + Ferredoxin (oxidized form 4:2)  (cytosol)
   Genes: NQ503_RS07660 and NQ503_RS07655 and NQ503_RS07650

3. NADH dehydrogenase
   3 H+ [cytosol] + NADH [cytosol] + Ubiquinone [cytosol] => NAD+ [cytosol] + 2 H+ [extracellular space] + Ubiquinol [cytosol]
   Genes: NQ503_RS07660 or NQ503_RS07655

4. Rubredoxin oxidoreductase
   NADH + 2 Rubredoxin oxidized => H+ + NAD+ + 2 Rubredoxin reduced  (cytosol)
   Genes: NQ503_RS00685 and rd

5. Rubredoxin oxygen reductase
   4 H+ + O2 + 4 Rubredoxin reduced => 2 H2O + 4 Rubredoxin oxidized  (cytosol)
   Genes: rd and WP_044925164.1

Genes: NQ503_RS07660, NQ503_RS07655, NQ503_RS07650, NQ503_RS00685, rd, WP_044925164.1